NAD metabolism in Salmonella enterica subsp enterica serovar Enteritidis str SE15 1
Subsystem of AGORA2 Salmonella enterica subsp enterica serovar Enteritidis str SE15 1, a genome-scale metabolic model of Salmonella enterica subsp enterica serovar Enteritidis str SE15 1, version 2.01. It holds 19 reactions and 29 genes.

1. L-aspartate oxidase (ASPO1), EC 1.4.3.16
   L-aspartate + H2O + O2 => Hydrogen peroxide + Ammonium + Oxaloacetate  (cytosol)
   Genes: SEEE151_RS45680 or WP_000989184.1
   MetaNetX MNXR81763

2. L-aspartate oxidase (ASPO5), EC 1.4.3.16
   L-aspartate + Fumarate => H+ + Iminoaspartate + Succinate  (cytosol)

3. quinolinate synthase (QULNS), EC 4.1.99.-
   Dihydroxyacetone phosphate + Iminoaspartate => 2 H2O + phosphate + quinolinate(2-)  (cytosol)
   Genes: 925126.3.1923.peg
   MetaNetX MNXR84092

4. Nicotinate-Nucleotide Diphosphorylase (Carboxylating) (NNDPR), EC 2.4.2.19
   2 H+ + 5-Phospho-alpha-D-ribose 1-diphosphate + quinolinate(2-) => CO2 + Nicotinate D-ribonucleotide + Diphosphate  (cytosol)
   Genes: 925126.3.1345.peg
   Rhea 12736; KEGG R03348; MetaNetX MNXR101980

5. Nicotinate-Nucleotide Adenylyltransferase (NNATr), EC 2.7.7.1, 2.7.7.18
   ATP + H+ + Nicotinate D-ribonucleotide => Deamino-NAD+ + Diphosphate  (cytosol)
   Genes: 925126.3.2674.peg
   Rhea 22863; KEGG R03005; MetaNetX MNXR101978

6. NAD synthase (nh3) (NADS1), EC 6.3.1.5, 6.3.5.1
   ATP + Deamino-NAD+ + Ammonium => AMP + H+ + NAD+ + Diphosphate  (cytosol)
   Genes: 925126.3.1227.peg
   Rhea 21191; KEGG R00189; MetaNetX MNXR101897

7. NAD Synthase (Glutamine-Hydrolysing) (NADS2), EC 6.3.5.1
   ATP + Deamino-NAD+ + L-glutamine + H2O => AMP + L-glutamate + H+ + NAD+ + Diphosphate  (cytosol)
   Genes: WP_000970028.1
   Rhea 24387; KEGG R00257; MetaNetX MNXR97678

8. Nicotinate-nucleotide dimethylbenzimidazole phosphoribosyltransferase (NNDMBRT), EC 2.4.2.21
   5,6-Dimethylbenzimidazole + Nicotinate D-ribonucleotide => N1-(5-Phospho-alpha-D-ribosyl)-5,6-dimethylbenzimidazole + H+ + Nicotinate  (cytosol)
   Genes: WP_001193983.1 or SEEE151_RS39075
   MetaNetX MNXR3837

9. NAPRTase (NAPRT), EC 2.4.2.11
   H+ + Nicotinate + 5-Phospho-alpha-D-ribose 1-diphosphate => Nicotinate D-ribonucleotide + Diphosphate  (cytosol)
   Genes: SEEE151_RS37780 or WP_000191404.1
   MetaNetX MNXR101910

10. Nicotinate D-Ribonucleotide Phosphohydrolase (NT5C), EC 3.1.3.-, 3.1.3.5
   H2O + Nicotinate D-ribonucleotide => Nicotinate D-ribonucleoside + phosphate  (cytosol)
   Genes: SEEE151_RS27490 or SEEE151_RS34540 or SEEE151_RS35735
   Rhea 30938; KEGG R03346; MetaNetX MNXR102027

11. nucleotide phosphatase (NP1_r), EC 2.4.2.1
   H+ + Nicotinate + alpha-D-Ribose 1-phosphate <=> Nicotinate D-ribonucleoside + phosphate  (cytosol)
   Genes: SEEE151_RS34250 or (WP_000224865.1 or WP_001119748.1)
   MetaNetX MNXR3856

12. L-aspartate oxidase (ASPO6), EC 1.4.3.16
   L-aspartate + O2 => Hydrogen peroxide + H+ + Iminoaspartate  (cytosol)
   Genes: 925126.3.4649.peg
   MetaNetX MNXR81767

13. NAD Kinase (NADK), EC 2.7.1.23
   ATP + NAD+ => ADP + H+ + NADP+  (cytosol)
   Genes: SEEE151_RS42975
   Rhea 18632; KEGG R00104; MetaNetX MNXR101882

14. NAD kinase (dTTP) (NADK2), EC 2.7.1.23
   dTTP + NAD+ => dTDP + H+ + NADP+  (cytosol)
   Genes: SEEE151_RS42975
   MetaNetX MNXR94325

15. nicotinamide-nucleotide adenylyltransferase (NMNAT), EC 2.7.7.1, 2.7.7.18
   ATP + H+ + NMN => NAD+ + Diphosphate  (cytosol)
   Genes: SEEE151_RS34280 or SEEE151_RS36445
   Rhea 21363; KEGG R00137; MetaNetX MNXR95841

16. NMN phosphatase (NMNPH), EC 3.1.3.2
   ADP + H+ + NMN => ATP + N-Ribosylnicotinamide  (cytosol)
   Genes: SEEE151_RS34280 or SEEE151_RS34600
   MetaNetX MNXR4644

17. Purine-Nucleoside Phosphorylase (PNP), EC 2.4.2.-, 2.4.2.1
   phosphate + N-Ribosylnicotinamide <=> H+ + Nicotinamide + alpha-D-Ribose 1-phosphate  (cytosol)
   Genes: SEEE151_RS34250 or (WP_001119748.1 or WP_000224865.1)
   KEGG R02294; MetaNetX MNXR103048

18. nicotinamidase (NNAM), EC 3.5.1.19
   H2O + Nicotinamide => Nicotinate + Ammonium  (cytosol)
   Genes: WP_000106464.1 or SEEE151_RS29625
   MetaNetX MNXR83458

19. NAD(P) transhydrogenase (B-specific) (THD1), EC 1.6.1.1
   NAD+ + NADPH <=> NADH + NADP+  (cytosol)
   Genes: (SEEE151_RS27375 or WP_001120789.1) or SEEE151_RS42295 or (SEEE151_RS42300 or WP_000014056.1)
   MetaNetX MNXR3771

Genes: SEEE151_RS45680, WP_000989184.1, 925126.3.4649.peg, SEEE151_RS42975, 925126.3.1227.peg, WP_000970028.1, SEEE151_RS37780, WP_000191404.1, SEEE151_RS34280, SEEE151_RS36445, SEEE151_RS34600, WP_000106464.1, SEEE151_RS29625, 925126.3.2674.peg, WP_001193983.1, SEEE151_RS39075, 925126.3.1345.peg, SEEE151_RS34250, WP_000224865.1, WP_001119748.1, SEEE151_RS27490, SEEE151_RS34540, SEEE151_RS35735, 925126.3.1923.peg, SEEE151_RS27375, WP_001120789.1, SEEE151_RS42295, SEEE151_RS42300, WP_000014056.1